# Peptidoglycan biosynthesis - Actinoplanes sp. NBRC 14428
KEGG pathway actr00550
Organism: Actinoplanes sp. NBRC 14428 (Prokaryotes > Bacteria > Actinomycetota > Actinoplanes)
Genes are placed on KEGG's reference pathway by orthology. The organism may not use every step.
Class: Metabolism > Glycan biosynthesis and metabolism

Peptidoglycan is a macromolecule made of long aminosugar strands cross-linked by short peptides. It forms the cell wall in bacteria surrounding the cytoplasmic membrane. The glycan strands are typically comprised of repeating N-acetylglucosamine (GlcNAc) and N-acetylmuramic acid (MurNAc) disaccharides. Each MurNAc is linked to a peptide of three to five amino acid residues. Disaccharide subunits are first assembled on the cytoplasmic side of the bacterial membrane on a polyisoprenoid anchor (lipid I and II). Polymerization of disaccharide subunits by transglycosylases and cross-linking of glycan strands by transpeptidases occur on the other side of the membrane. Bacterial cell wall biosynthesis inhibitors form a major class of antibiotics.

## Reactions
* UDP-N-acetyl-alpha-D-glucosamine => UDP-N-acetyl-3-(1-carboxyvinyl)-D-glucosamine. Phosphoenolpyruvate + UDP-N-acetyl-alpha-D-glucosamine <=> UDP-N-acetyl-3-(1-carboxyvinyl)-D-glucosamine + Orthophosphate (R00660, EC 2.5.1.7). Catalysed by UDP-N-acetylglucosamine 1-carboxyvinyltransferase: murA_1 (Asp14428_26520), murA_2 (Asp14428_59760).
* UDP-N-acetyl-3-(1-carboxyvinyl)-D-glucosamine => UDP-N-acetylmuramate. UDP-N-acetylmuramate + NAD+ <=> UDP-N-acetyl-3-(1-carboxyvinyl)-D-glucosamine + NADH + H+ (R03191, EC 1.3.1.98). Catalysed by UDP-N-acetylmuramate dehydrogenase: murB (Asp14428_52610).
* UDP-N-acetylmuramate => UDP-N-acetylmuramoyl-L-alanine. ATP + UDP-N-acetylmuramate + L-Alanine <=> ADP + Orthophosphate + UDP-N-acetylmuramoyl-L-alanine (R03193, EC 6.3.2.8). Catalysed by UDP-N-acetylmuramate--alanine ligase: murC (Asp14428_25270).
* UDP-N-acetylmuramoyl-L-alanyl-gamma-D-glutamyl-L-lysine + D-Alanyl-D-alanine => UDPMurNAc(oyl-L-Ala-D-gamma-Glu-L-Lys-D-Ala-D-Ala). ATP + UDP-N-acetylmuramoyl-L-alanyl-gamma-D-glutamyl-L-lysine + D-Alanyl-D-alanine <=> ADP + Orthophosphate + UDPMurNAc(oyl-L-Ala-D-gamma-Glu-L-Lys-D-Ala-D-Ala) (R04573, EC 6.3.2.10). Catalysed by UDP-N-acetylmuramoyl-tripeptide--D-alanyl-D-alanine ligase: murF_1 (Asp14428_23740), murF_2 (Asp14428_25310).
* UDPMurNAc(oyl-L-Ala-D-gamma-Glu-L-Lys-D-Ala-D-Ala) + di-trans,poly-cis-Undecaprenyl phosphate => MurAc(oyl-L-Ala-D-gamma-Glu-L-Lys-D-Ala-D-Ala)-diphospho-undecaprenol. UDPMurNAc(oyl-L-Ala-D-gamma-Glu-L-Lys-D-Ala-D-Ala) + di-trans,poly-cis-Undecaprenyl phosphate <=> UMP + MurAc(oyl-L-Ala-D-gamma-Glu-L-Lys-D-Ala-D-Ala)-diphospho-undecaprenol (R05629, EC 2.7.8.13). Catalysed by phospho-N-acetylmuramoyl-pentapeptide-transferase: mraY (Asp14428_25300).
* MurAc(oyl-L-Ala-D-gamma-Glu-L-Lys-D-Ala-D-Ala)-diphospho-undecaprenol => Undecaprenyl-diphospho-N-acetylmuramoyl-(N-acetylglucosamine)-L-alanyl-gamma-D-glutamyl-L-lysyl-D-alanyl-D-alanine. MurAc(oyl-L-Ala-D-gamma-Glu-L-Lys-D-Ala-D-Ala)-diphospho-undecaprenol + UDP-N-acetyl-alpha-D-glucosamine <=> Undecaprenyl-diphospho-N-acetylmuramoyl-(N-acetylglucosamine)-L-alanyl-gamma-D-glutamyl-L-lysyl-D-alanyl-D-alanine + UDP (R05662, EC 2.4.1.227). Catalysed by UDP-N-acetylglucosamine--N-acetylmuramyl-(pentapeptide) pyrophosphoryl-undecaprenol N-acetylglucosamine transferase: murG (Asp14428_25280).
* Undecaprenyl-diphospho-N-acetylmuramoyl-(N-acetylglucosamine)-L-alanyl-gamma-D-glutamyl-L-lysyl-D-alanyl-D-alanine => Undecaprenyl-diphospho-N-acetylmuramoyl-(N-acetylglucosamine)-L-alanyl-D-isoglutaminyl-L-lysyl-D-alanyl-D-alanine. ATP + Undecaprenyl-diphospho-N-acetylmuramoyl-(N-acetylglucosamine)-L-alanyl-gamma-D-glutamyl-L-lysyl-D-alanyl-D-alanine + Ammonia <=> ADP + Orthophosphate + Undecaprenyl-diphospho-N-acetylmuramoyl-(N-acetylglucosamine)-L-alanyl-D-isoglutaminyl-L-lysyl-D-alanyl-D-alanine (R05030, EC 6.3.5.13). Catalysed by lipid II isoglutaminyl synthase (glutamine-hydrolysing): Asp14428_25400; lipid II isoglutaminyl synthase (glutamine-hydrolysing): Asp14428_25390.
* UDP-N-acetylmuramoyl-L-alanyl-D-glutamate => UDP-N-acetylmuramoyl-L-alanyl-gamma-D-glutamyl-meso-2,6-diaminopimelate. ATP + UDP-N-acetylmuramoyl-L-alanyl-D-glutamate + meso-2,6-Diaminoheptanedioate <=> ADP + Orthophosphate + UDP-N-acetylmuramoyl-L-alanyl-gamma-D-glutamyl-meso-2,6-diaminopimelate (R02788, EC 6.3.2.13). Catalysed by UDP-N-acetylmuramoyl-L-alanyl-D-glutamate--2,6-diaminopimelate ligase: murE (Asp14428_25320).
* UDP-N-acetylmuramoyl-L-alanyl-gamma-D-glutamyl-meso-2,6-diaminopimelate + D-Alanyl-D-alanine => UDP-N-acetylmuramoyl-L-alanyl-D-glutamyl-6-carboxy-L-lysyl-D-alanyl-D-alanine. ATP + UDP-N-acetylmuramoyl-L-alanyl-gamma-D-glutamyl-meso-2,6-diaminopimelate + D-Alanyl-D-alanine <=> ADP + Orthophosphate + UDP-N-acetylmuramoyl-L-alanyl-D-glutamyl-6-carboxy-L-lysyl-D-alanyl-D-alanine (R04617, EC 6.3.2.10). Catalysed by UDP-N-acetylmuramoyl-tripeptide--D-alanyl-D-alanine ligase: murF_1, murF_2.
* UDP-N-acetylmuramoyl-L-alanyl-D-glutamyl-6-carboxy-L-lysyl-D-alanyl-D-alanine + di-trans,poly-cis-Undecaprenyl phosphate => Undecaprenyl-diphospho-N-acetylmuramoyl-L-alanyl-D-glutamyl-meso-2,6-diaminopimeloyl-D-alanyl-D-alanine. UDP-N-acetylmuramoyl-L-alanyl-D-glutamyl-6-carboxy-L-lysyl-D-alanyl-D-alanine + di-trans,poly-cis-Undecaprenyl phosphate <=> UMP + Undecaprenyl-diphospho-N-acetylmuramoyl-L-alanyl-D-glutamyl-meso-2,6-diaminopimeloyl-D-alanyl-D-alanine (R05630, EC 2.7.8.13). Catalysed by phospho-N-acetylmuramoyl-pentapeptide-transferase: mraY.
* Undecaprenyl-diphospho-N-acetylmuramoyl-L-alanyl-D-glutamyl-meso-2,6-diaminopimeloyl-D-alanyl-D-alanine => Undecaprenyl-diphospho-N-acetylmuramoyl-(N-acetylglucosamine)-L-alanyl-D-glutamyl-meso-2,6-diaminopimeloyl-D-alanyl-D-alanine. Undecaprenyl-diphospho-N-acetylmuramoyl-L-alanyl-D-glutamyl-meso-2,6-diaminopimeloyl-D-alanyl-D-alanine + UDP-N-acetyl-alpha-D-glucosamine <=> Undecaprenyl-diphospho-N-acetylmuramoyl-(N-acetylglucosamine)-L-alanyl-D-glutamyl-meso-2,6-diaminopimeloyl-D-alanyl-D-alanine + UDP (R05032, EC 2.4.1.227). Catalysed by UDP-N-acetylglucosamine--N-acetylmuramyl-(pentapeptide) pyrophosphoryl-undecaprenol N-acetylglucosamine transferase: murG.
* UDP-N-acetylmuramoyl-L-alanine => UDP-N-acetyl-alpha-D-muramoyl-L-alanyl-L-glutamate. ATP + UDP-N-acetylmuramoyl-L-alanine + L-Glutamate <=> ADP + Orthophosphate + UDP-N-acetyl-alpha-D-muramoyl-L-alanyl-L-glutamate (R12272, EC 6.3.2.53). Catalysed by UDP-N-acetylmuramoyl-L-alanine---L-glutamate ligase: Asp14428_22960.
* UDP-N-acetyl-alpha-D-muramoyl-L-alanyl-L-glutamate => UDP-N-acetylmuramoyl-L-alanyl-D-glutamate. ATP + UDP-N-acetyl-alpha-D-muramoyl-L-alanyl-L-glutamate + H2O <=> AMP + Diphosphate + UDP-N-acetylmuramoyl-L-alanyl-D-glutamate (R12271, EC 5.1.1.23). Catalysed by UDP-N-acetyl-alpha-D-muramoyl-L-alanyl-L-glutamate epimerase: Asp14428_22970.
* UDP-N-acetyl-3-(1-carboxyvinyl)-D-glucosamine => UDP-N-acetylmuramate. UDP-N-acetylmuramate + NADP+ <=> UDP-N-acetyl-3-(1-carboxyvinyl)-D-glucosamine + NADPH + H+ (R03192, EC 1.3.1.98). Catalysed by UDP-N-acetylmuramate dehydrogenase: murB.
* D-Alanine <=> D-Alanyl-D-alanine. ATP + 2 D-Alanine <=> ADP + Orthophosphate + D-Alanyl-D-alanine (R01150, EC 6.3.2.4). Catalysed by D-alanine-D-alanine ligase: ddl (Asp14428_41600), ddlA_1 (Asp14428_47270), ddlA_2 (Asp14428_61290).
* di-trans,poly-cis-Undecaprenyl diphosphate => di-trans,poly-cis-Undecaprenyl phosphate. di-trans,poly-cis-Undecaprenyl diphosphate + H2O <=> di-trans,poly-cis-Undecaprenyl phosphate + Orthophosphate (R05627, EC 3.6.1.27). Catalysed by undecaprenyl-diphosphatase: uppP1 (Asp14428_06870).

## Other genes on the map
* Asp14428_25330: cell division protein [K03587; EC 3.4.16.4]
* pbpA (Asp14428_46620): penicillin-binding protein A [K05364]
* Asp14428_03320: hypothetical protein [K07259; EC 3.4.16.4, 3.4.21.-]
* dacB (Asp14428_50940): D-alanyl-D-alanine carboxypeptidase [K07259; EC 3.4.16.4, 3.4.21.-]
